One subsystem of Path2Models BMID000000141198, a genome-scale metabolic model of Corynebacterium aurimucosum (strain ATCC 700975 / DSM 44827 / CN-1): 32 reactions and 49 genes.
The model assigns no subsystems; reactions are grouped by the KEGG pathway of their KEGG reaction, so a group may be only a fragment of its pathway. Arrows are two-way because the pipeline did not curate directions.

- H(+) + alpha-D-galactose 1-phosphate(2-) + ADP <-> ATP + D-galactopyranose in the intracellular. ATP:D-galactose 1-phosphotransferase (EC 2.7.1.6), encoded by CAURI_RS09055. KEGG R01092.
- H2O + UDP-N-acetyl-alpha-D-glucosamine(2-) <-> H(+) + UDP + N-acetyl-alpha-D-mannosamine in the intracellular. UDP-N-acetyl-D-glucosamine 2-epimerase (EC 3.2.1.-, 3.2.1.183, 5.1.3.14), encoded by wecB or MetaCyc_GMCS_1584_MONOMER. KEGG R00414.
- H(+) + N-acetyl-D-mannosamine-6-phosphate + ADP <-> ATP + N-acetyl-alpha-D-mannosamine in the intracellular. ATP:N-acyl-D-mannosamine 6-phosphotransferase (EC 2.7.1.59, 2.7.1.60), encoded by MetaCyc_GMCS_832_MONOMER. KEGG R02705.
- H2O + N-acetyl-D-glucosamine 6-phosphate <-> acetate + 2-ammonio-2-deoxy-D-glucopyranose 6-phosphate(1-) in the intracellular. N-Acetyl-D-glucosamine-6-phosphate amidohydrolase (EC 3.5.1.25), encoded by CAURI_RS01365 or MetaCyc_GMCS_1170_MONOMER. KEGG R02059.
- L-glutamine zwitterion + beta-D-fructofuranose 6-phosphate(2-) <-> 2-ammonio-2-deoxy-D-glucopyranose 6-phosphate(1-) + L-glutamate in the intracellular. L-glutamine:D-fructose-6-phosphate isomerase (deaminating) (EC 2.6.1.16), encoded by glmS or CAURI_RS00755 or nagB or MetaCyc_GMCS_926_MONOMER. KEGG R00768.
- H2O + 2-ammonio-2-deoxy-D-glucopyranose 6-phosphate(1-) <-> NH4(+) + beta-D-fructofuranose 6-phosphate(2-) in the intracellular. D-glucosamine-6-phosphate aminohydrolase (ketol isomerizing) (EC 3.5.99.6), encoded by nagB or CAURI_RS00755 or glmS or MetaCyc_GMCS_1169_MONOMER. KEGG R00765.
- beta-D-fructofuranose 6-phosphate(2-) <-> alpha-D-glucose 6-phosphate(2-) in the intracellular. alpha-D-Glucose 6-phosphate ketol-isomerase (EC 5.3.1.9), encoded by pgi. KEGG R02740.
- alpha-D-glucose 6-phosphate(2-) <-> alpha-D-glucose 1-phosphate(2-) in the intracellular. alpha-D-Glucose 1-phosphate 1,6-phosphomutase (EC 5.4.2.10, 5.4.2.2, 5.4.2.5, 5.4.2.6, 5.4.2.8), encoded by pgm or MetaCyc_GMCS_2458_MONOMER or MetaCyc_GMCS_88_MONOMER or MetaCyc_GMCS_2457_MONOMER. KEGG R00959.
- H(+) + diphosphate(3-) + UDP-D-glucose(2-) <-> H(+) + UTP (3-) + alpha-D-glucose 1-phosphate(2-) in the intracellular. UTP:alpha-D-glucose-1-phosphate uridylyltransferase (EC 2.7.7.9), encoded by CAURI_RS04400 or MetaCyc_GMCS_581_MONOMER. KEGG R00289.
- H(+) + ATP + alpha-D-glucose 1-phosphate(2-) <-> diphosphate(3-) + ADP-D-glucose in the intracellular. ATP:alpha-D-glucose-1-phosphate adenylyltransferase (EC 2.7.7.27), encoded by glgC or MetaCyc_GMCS_1307_MONOMER. KEGG R00948.
- H(+) + GTP + alpha-D-mannose 1-phosphate(2-) <-> diphosphate(3-) + GDP-alpha-D-mannose in the intracellular. GTP:alpha-D-mannose-1-phosphate guanylyltransferase (EC 2.7.7.13), encoded by manB or MetaCyc_GMCS_92_MONOMER. KEGG R00885.
- H(+) + GDP-alpha-D-mannose + phosphate <-> H(+) + GDP(2-) + alpha-D-mannose 1-phosphate(2-) in the intracellular. GDP:D-mannose-1-phosphate guanylyltransferase (EC 2.7.7.22), encoded by manB. KEGG R00883.
- alpha-D-mannose 1-phosphate(2-) <-> D-mannopyranose 6-phosphate(2-) in the intracellular. D-mannose 6-phosphate 1,6-phosphomutase (EC 5.4.2.8), encoded by CAURI_RS03515 or CAURI_RS09810 or MetaCyc_GMCS_390_MONOMER or MetaCyc_GMCS_88_MONOMER. KEGG R01818.
- beta-D-fructofuranose 6-phosphate(2-) <-> D-mannopyranose 6-phosphate(2-) in the intracellular. D-mannose-6-phosphate aldose-ketose-isomerase (EC 5.3.1.8), encoded by manA or MetaCyc_GMCS_80_MONOMER. KEGG R00772, R01819.
- H(+) + diphosphate(3-) + UDP-N-acetyl-alpha-D-glucosamine(2-) <-> H(+) + UTP (3-) + N-acetyl-alpha-D-glucosamine 1-phosphate(2-) in the intracellular. UTP:N-acetyl-alpha-D-glucosamine-1-phosphate uridylyltransferase (EC 2.7.7.23), encoded by glmU or MetaCyc_GMCS_996_MONOMER. KEGG R00416.
- H(+) + CoA + N-acetyl-alpha-D-glucosamine 1-phosphate(2-) <-> acetyl-CoA(4-) + alpha-D-glucosamine 1-phosphate(1-) in the intracellular. Acetyl-CoA:D-glucosamine-1-phosphate N-acetyltransferase (EC 2.3.1.157), encoded by glmU or MetaCyc_GMCS_996_MONOMER. KEGG R05332.
- H(+) + CoA + N-acetyl-D-glucosamine 6-phosphate <-> acetyl-CoA(4-) + 2-ammonio-2-deoxy-D-glucopyranose 6-phosphate(1-) in the intracellular. acetyl-CoA:D-glucosamine-6-phosphate N-acetyltransferase (EC 2.3.1.4), encoded by CAURI_RS01365. KEGG R02058.
- alpha-D-glucosamine 1-phosphate(1-) <-> 2-ammonio-2-deoxy-D-glucopyranose 6-phosphate(1-) in the intracellular. D-Glucosamine 1-phosphate 1,6-phosphomutase (EC 5.4.2.10, 5.4.2.2), encoded by glmM or MetaCyc_GMCS_931_MONOMER. KEGG R02060.
- H(+) + alpha-D-glucose 6-phosphate(2-) + ADP <-> ATP + alpha-D-glucose in the intracellular. ATP:alpha-D-glucose 6-phosphotransferase (EC 2.7.1.1, 2.7.1.2), encoded by CAURI_RS08810 or ppgK. KEGG R01786.
- an oligophosphate + alpha-D-glucose <-> an oligophosphate + alpha-D-glucose 6-phosphate(2-) in the intracellular. Polyphosphate:D-glucose 6-phosphotransferase (EC 2.7.1.63), encoded by ppgK or CAURI_RS08810. KEGG R02189.
- H(+) + ADP + beta-D-fructofuranose 6-phosphate(2-) <-> beta-D-fructofuranose + ATP in the intracellular. ATP:D-fructose 6-phosphotransferase (EC 2.7.1.1, 2.7.1.4), encoded by CAURI_RS02180. KEGG R00760, R00867.
- H2O + UDP-alpha-D-6-sulfoquinovose <-> UDP-D-glucose(2-) + HSO(3)(-) in the intracellular. UDP-6-sulfo-6-deoxyglucose sulfohydrolase (EC 3.13.1.1), encoded by CAURI_RS04550. KEGG R05775.
- H2O + UDP-D-glucose(2-) + 2 NAD(+) <-> 3 H(+) + 2 NADH(2-) + UDP-alpha-D-glucuronate(3-) in the intracellular. UDP-glucose:NAD+ 6-oxidoreductase (EC 1.1.1.22), encoded by CAURI_RS12255 or MetaCyc_GMCS_1861_MONOMER. KEGG R00286.
- H2O + 2 NAD(+) + UDP-N-acetyl-alpha-D-mannosamine <-> 3 H(+) + 2 NADH(2-) + UDP-N-acetyl-alpha-D-mannosaminouronate in the intracellular. UDP-N-acetyl-D-mannosamine:NAD+ 1-oxidoreductase (EC 1.1.1.336), encoded by wecC. KEGG R03317.
- H(+) + NADH(2-) + UDP-N-acetyl-3-O-(1-carboxylatovinyl)-alpha-D-glucosamine <-> UDP-N-acetyl-alpha-D-muramate + NAD(+) in the intracellular. UDP-N-acetylmuramate:NADP+ oxidoreductase (EC 1.1.1.158), encoded by CAURI_RS01540. KEGG R03191.
- H(+) + UDP-N-acetyl-3-O-(1-carboxylatovinyl)-alpha-D-glucosamine + NADPH <-> NADP(+) + UDP-N-acetyl-alpha-D-muramate in the intracellular. UDP-N-acetylmuramate:NADP+ oxidoreductase (EC 1.1.1.158), encoded by CAURI_RS01540 or MetaCyc_GMCS_236_MONOMER. KEGG R03192.
- UDP-D-glucose(2-) <-> UDP-alpha-D-galactose in the intracellular. UDP-glucose 4-epimerase (EC 5.1.3.2), encoded by galE or MetaCyc_GMCS_1357_MONOMER. KEGG R00291.
- UDP-N-acetyl-alpha-D-glucosamine(2-) <-> UDP-N-acetyl-alpha-D-mannosamine in the intracellular. UDP-N-acetyl-D-glucosamine 2-epimerase (EC 5.1.3.14), encoded by wecB or MetaCyc_GMCS_1584_MONOMER. KEGG R00420.
- UDP-N-acetyl-alpha-D-glucosamine(2-) + phosphoenolpyruvate <-> UDP-N-acetyl-3-O-(1-carboxylatovinyl)-alpha-D-glucosamine + phosphate in the intracellular. Phosphoenolpyruvate:UDP-N-acetyl-D-glucosamine 1-carboxyvinyl-transferase (EC 2.5.1.7), encoded by murA or MetaCyc_GMCS_1984_MONOMER. KEGG R00660.
- N-acetyl-D-glucosamine 6-phosphate <-> N-acetyl-D-mannosamine-6-phosphate in the intracellular. N-Acetyl-D-glucosamine 6-phosphate 2-epimerase (EC 5.1.3.9), encoded by CAURI_RS03250 or MetaCyc_GMCS_831_MONOMER. KEGG R02087.
- N,N'-diacetylchitobiose + H2O <-> 2 N-acetyl-D-glucosamine in the intracellular. chitobiose N-acetylglucosaminohydrolase (EC 3.2.1.52), encoded by CAURI_RS12290 or MetaCyc_GMCS_41_MONOMER. KEGG R00022, R06141.
- 2 H(+) + N-acetyl-D-glucosamine 6-phosphate + Protein histidine <-> N-acetyl-D-glucosamine + Protein N(pi)-phospho-L-histidine in the intracellular. Protein-N(pai)-phosphohistidine:sugar N(pai)-phosphotransferase (EC 2.7.1.69), encoded by nagE. KEGG R05199.

Genes: pgi, pgm, MetaCyc_GMCS_2458_MONOMER, MetaCyc_GMCS_88_MONOMER, MetaCyc_GMCS_2457_MONOMER, CAURI_RS08810, ppgK, CAURI_RS04400, MetaCyc_GMCS_581_MONOMER, CAURI_RS12255, MetaCyc_GMCS_1861_MONOMER, CAURI_RS02180, manA, MetaCyc_GMCS_80_MONOMER, CAURI_RS03515, CAURI_RS09810, MetaCyc_GMCS_390_MONOMER, manB, MetaCyc_GMCS_92_MONOMER, galE, MetaCyc_GMCS_1357_MONOMER, CAURI_RS09055, glmS, CAURI_RS00755, nagB, MetaCyc_GMCS_926_MONOMER, glgC, MetaCyc_GMCS_1307_MONOMER, glmU, MetaCyc_GMCS_996_MONOMER, wecB, MetaCyc_GMCS_1584_MONOMER, MetaCyc_GMCS_1169_MONOMER, CAURI_RS01365, MetaCyc_GMCS_1170_MONOMER, glmM, MetaCyc_GMCS_931_MONOMER, CAURI_RS04550, wecC, murA, MetaCyc_GMCS_1984_MONOMER, CAURI_RS01540, MetaCyc_GMCS_236_MONOMER, CAURI_RS03250, MetaCyc_GMCS_831_MONOMER, CAURI_RS12290, MetaCyc_GMCS_41_MONOMER, nagE, MetaCyc_GMCS_832_MONOMER

Subsystem: Amino sugar and nucleotide sugar metabolism